Cardiolipin Biosynthesis CL(15:0/18:0/18:2(9Z,12Z)/18:3(9Z,12Z,15Z)) (SMP0097969, PW098992)

Organism: Drosophila melanogaster
Category: Metabolite Pathway / Metabolic

Reactions and transport
1. NADH + Dihydroxyacetone phosphate + Hydrogen Ion => NAD + Glycerol 3-phosphate; catalysed by Glycerol-3-phosphate dehydrogenase [NAD(+)], cytoplasmic (Gpdh)
2. Pentadecanoyl-CoA + Glycerol 3-phosphate => Coenzyme A + LPA(15:0/0:0); catalysed by BcDNA.GH07066 (mino)
3. Stearoyl-CoA + LPA(15:0/0:0) => PA(15:0/18:0) + Coenzyme A; catalysed by 1-acyl-sn-glycerol-3-phosphate acyltransferase (Agpat1)
4. Transport: PA(15:0/18:0) [Mitochondrial Outer Membrane] => PA(15:0/18:0) [Mitochondrial Inner Membrane]
5. PA(15:0/18:0) + Cytidine triphosphate => CDP-DG(15:0/18:0) + Pyrophosphate; catalysed by Phosphatidate cytidylyltransferase (CdsA-RA); EC 2.7.7.41
6. CDP-DG(15:0/18:0) + Glycerol 3-phosphate => Cytidine monophosphate + PGP(15:0/18:0); catalysed by CDP-diacylglycerol--glycerol-3-phosphate 3-phosphatidyltransferase (PL D); EC 2.7.8.5
7. Water + PGP(15:0/18:0) => PG(15:0/18:0) + Phosphate; catalysed by Phosphatidylglycerophosphatase and protein-tyrosine phosphatase 1 (PTPMT1)
8. CDP-DG(18:2(9Z,12Z)/18:3(9Z,12Z,15Z)) + PG(15:0/18:0) => Cytidine monophosphate + CL(15:0/18:0/18:2(9Z,12Z)/18:3(9Z,12Z,15Z)); catalysed by Probable cardiolipin synthase (CMP-forming) (CLS)

Linked pathways
Glycolysis via Dihydroxyacetone phosphate

Proteins
Phosphatidate cytidylyltransferase (CdsA-RA, B6IDT4); BcDNA.GH07066 (mino, Q9Y137); 1-acyl-sn-glycerol-3-phosphate acyltransferase (Agpat1, Q9VYJ4); Glycerol-3-phosphate dehydrogenase [NAD(+)], cytoplasmic (Gpdh, Q9VML0); CDP-diacylglycerol--glycerol-3-phosphate 3-phosphatidyltransferase (PL D, Q9VE36); Phosphatidylglycerophosphatase and protein-tyrosine phosphatase 1 (PTPMT1, Q9VCI6); Probable cardiolipin synthase (CMP-forming) (CLS, Q9VBN4)

Metabolites
CDP-DG(15:0/18:0); CDP-DG(18:2(9Z,12Z)/18:3(9Z,12Z,15Z)); CL(15:0/18:0/18:2(9Z,12Z)/18:3(9Z,12Z,15Z)); Coenzyme A; Cytidine monophosphate; Cytidine triphosphate; Dihydroxyacetone phosphate; Glycerol 3-phosphate; Hydrogen Ion; LPA(15:0/0:0); NAD; NADH; PA(15:0/18:0); PG(15:0/18:0); PGP(15:0/18:0); Pentadecanoyl-CoA; Phosphate; Pyrophosphate; Stearoyl-CoA; Water

Description
Cardiolipin (CL) is an important component of the inner mitochondrial membrane where it constitutes about 20% of the total lipid composition. It is essential for the optimal function of numerous enzymes that are involved in mitochondrial energy metabolism (Wikipedia). Cardiolipin biosynthesis occurs mainly in the mitochondria, but there also exists an alternative synthesis route for CDP-diacylglycerol that takes place in the endoplasmic reticulum. This second route may supplement this pathway. All membrane-localized enzymes are coloured dark green in the image. First, dihydroxyacetone phosphate (or glycerone phosphate) from glycolysis is used by the cytosolic enzyme glycerol-3-phosphate dehydrogenase [NAD(+)] to synthesize sn-glycerol 3-phosphate. Second, the mitochondrial outer membrane enzyme glycerol-3-phosphate acyltransferase esterifies an acyl-group to the sn-1 position of sn-glycerol 3-phosphate to form 1-acyl-sn-glycerol 3-phosphate (lysophosphatidic acid or LPA). Third, the enzyme 1-acyl-sn-glycerol-3-phosphate acyltransferase converts LPA into phosphatidic acid (PA or 1,2-diacyl-sn-glycerol 3-phosphate) by esterifying an acyl-group to the sn-2 position of the glycerol backbone. PA is then transferred to the inner mitochondrial membrane to continue cardiolipin synthesis. Fourth, magnesium-dependent phosphatidate cytidylyltransferase catalyzes the conversion of PA into CDP-diacylglycerol. Fifth, CDP-diacylglycerol--glycerol-3-phosphate 3-phosphatidyltransferase synthesizes phosphatidylglycerophosphate (PGP). Sixth, phosphatidylglycerophosphatase and protein-tyrosine phosphatase dephosphorylates PGP to form phosphatidylglycerol (PG). Last, cardiolipin synthase catalyzes the synthesis of cardiolipin by transferring a phosphatidyl group from a second CDP-diacylglycerol to PG. It requires a divalent metal cation cofactor.

References
PMID 21676256, PMID 22409430, PMID 21985965, PMID 10731132, PMID 12537568, PMID 12537572